A KEGG organism pathway
Organism: Desulfosudis oleivorans (Prokaryotes > Bacteria > Thermodesulfobacteriota > Desulfosudis)
Derived from the reference map by orthology, which does not show that the pathway is active here.

## Reaction sequence 1
Step 1: IMP => Xanthosine 5'-phosphate. IMP + NAD+ + H2O <=> Xanthosine 5'-phosphate + NADH + H+ (R01130, EC 1.1.1.205). Catalysed by IMP dehydrogenase: Dole_1886.
Step 2: Xanthosine 5'-phosphate => GMP. ATP + Xanthosine 5'-phosphate + Ammonia <=> AMP + Diphosphate + GMP (R01230, EC 6.3.5.2). Catalysed by GMP synthase (glutamine-hydrolysing): Dole_0966, Dole_2680. Alternatively: ATP + Xanthosine 5'-phosphate + L-Glutamine + H2O <=> AMP + Diphosphate + GMP + L-Glutamate (R01231, EC 6.3.5.2). Catalysed by GMP synthase (glutamine-hydrolysing): Dole_0966, Dole_2680.
Step 3: GMP <=> GDP. ATP + GMP <=> ADP + GDP (R00332, EC 2.7.4.8). Catalysed by guanylate kinase: Dole_1910.
Step 4: GDP <=> GTP. ATP + GDP <=> ADP + GTP (R00330, EC 2.7.4.6). Catalysed by nucleoside-diphosphate kinase: Dole_2625.

## Reaction sequence 2
Step 1: UMP <=> UDP. ATP + UMP <=> ADP + UDP (R00158, EC 2.7.4.22). Catalysed by uridylate kinase: Dole_0476.
Step 2: UDP <=> UTP. ATP + UDP <=> ADP + UTP (R00156, EC 2.7.4.6). Catalysed by nucleoside-diphosphate kinase: Dole_2625.
Step 3: UTP => CTP. ATP + UTP + Ammonia <=> ADP + Orthophosphate + CTP (R00571, EC 6.3.4.2). Catalysed by CTP synthase: Dole_0341. Alternatively: ATP + UTP + L-Glutamine + H2O <=> ADP + Orthophosphate + CTP + L-Glutamate (R00573, EC 6.3.4.2). Catalysed by CTP synthase: Dole_0341.
Step 4: CTP <=> CDP. ATP + CDP <=> ADP + CTP (R00570, EC 2.7.4.6). Catalysed by nucleoside-diphosphate kinase: Dole_2625.

## Reaction sequence 3
Step 1: IMP => N6-(1,2-Dicarboxyethyl)-AMP. GTP + IMP + L-Aspartate <=> GDP + Orthophosphate + N6-(1,2-Dicarboxyethyl)-AMP (R01135, EC 6.3.4.4). Catalysed by adenylosuccinate synthase: Dole_2029.
Step 2: N6-(1,2-Dicarboxyethyl)-AMP => AMP. N6-(1,2-Dicarboxyethyl)-AMP <=> Fumarate + AMP (R01083, EC 4.3.2.2). Catalysed by adenylosuccinate lyase: Dole_1854.
Step 3: AMP <=> ADP. ATP + AMP <=> 2 ADP (R00127, EC 2.7.4.3). Catalysed by adenylate kinase: Dole_0469, Dole_1146.
Step 4: ADP <=> ATP. ATP + NDP <=> ADP + Nucleoside triphosphate (R00331, EC 2.7.4.6). Catalysed by nucleoside-diphosphate kinase: Dole_2625.

## Reaction sequence 4 (genes listed for only part of it)
Step 1: UDP <=> dUDP. Reaction R02018. No gene is listed for this step.
Step 2: dUDP <=> dUTP. ATP + dUDP <=> ADP + dUTP (R02331, EC 2.7.4.6). Catalysed by nucleoside-diphosphate kinase: Dole_2625.
Step 3: dUTP => dUMP. dUTP + H2O <=> dUMP + Diphosphate (R02100, EC 3.6.1.23). Catalysed by dUTP diphosphatase: Dole_3028.
Step 4: dUMP => dTMP. dUMP + 5,10-Methylenetetrahydrofolate <=> Dihydrofolate + dTMP (R02101, EC 2.1.1.45). Catalysed by thymidylate synthase: Dole_1745.
Step 5: dTMP => dTDP. ATP + dTMP <=> ADP + dTDP (R02094, EC 2.7.4.9). Catalysed by dTMP kinase: Dole_1165.
Step 6: dTDP <=> dTTP. ATP + dTDP <=> ADP + dTTP (R02093, EC 2.7.4.6). Catalysed by nucleoside-diphosphate kinase: Dole_2625.

## Reaction sequence 5 (genes listed for only part of it)
Step 1: ADP => dADP. Reaction R02017. No gene is listed for this step.
Step 2: dADP <=> dATP. ATP + dADP <=> ADP + dATP (R01137, EC 2.7.4.6). Catalysed by nucleoside-diphosphate kinase: Dole_2625.
Step 3: New starting compound: GDP => dGDP. Reaction R02019. No gene is listed for this step.
Step 4: dGDP <=> dGTP. ATP + dGDP <=> ADP + dGTP (R01857, EC 2.7.4.6). Catalysed by nucleoside-diphosphate kinase: Dole_2625.
Step 5: New starting compound: CDP => dCDP. Reaction R02024. No gene is listed for this step.
Step 6: dCDP <=> dCTP. ATP + dCDP <=> ADP + dCTP (R02326, EC 2.7.4.6). Catalysed by nucleoside-diphosphate kinase: Dole_2625.
Step 7: New starting compound: UDP <=> dUDP. Reaction R02018. No gene is listed for this step.
Step 8: dUDP <=> dUTP. Reaction R02331 (Dole_2625), as in step 2 of reaction sequence 4.

## Reaction sequence 6 (genes listed for only part of it)
Step 1: AMP => IMP. Reaction R00181. No gene is listed for this step.
Step 2: IMP => Inosine. IMP + H2O <=> Inosine + Orthophosphate (R01126, EC 3.1.3.5). Catalysed by 5'/3'-nucleotidase: Dole_1163.
Step 3: From the substrate of step 1: AMP => Adenosine. AMP + H2O <=> Adenosine + Orthophosphate (R00183, EC 3.1.3.5). Catalysed by 5'/3'-nucleotidase: Dole_1163.
Step 4: Adenosine => Inosine. Adenosine + H2O <=> Inosine + Ammonia (R01560, EC 3.5.4.4). Catalysed by purine-nucleoside/S-methyl-5'-thioadenosine phosphorylase / adenosine deaminase: Dole_2169.
Step 5: Inosine <=> Hypoxanthine. Inosine + Orthophosphate <=> Hypoxanthine + alpha-D-Ribose 1-phosphate (R01863, EC 2.4.2.1). Catalysed by purine-nucleoside/S-methyl-5'-thioadenosine phosphorylase / adenosine deaminase: Dole_2169.
Step 6: Hypoxanthine => Xanthine. Reaction R01768 or R01769. No gene is listed for this step.
Step 7: Xanthine => Urate. Reaction R02103 or R02107. No gene is listed for this step.

## Reaction sequence 7 (genes listed for only part of it)
Step 1: GMP => Guanosine. GMP + H2O <=> Guanosine + Orthophosphate (R01227, EC 3.1.3.5). Catalysed by 5'/3'-nucleotidase: Dole_1163.
Step 2: Guanosine <=> Guanine. Guanosine + Orthophosphate <=> Guanine + alpha-D-Ribose 1-phosphate (R02147, EC 2.4.2.1). Catalysed by purine-nucleoside/S-methyl-5'-thioadenosine phosphorylase / adenosine deaminase: Dole_2169.
Step 3: Guanine => Xanthine. Guanine + H2O <=> Xanthine + Ammonia (R01676, EC 3.5.4.3). Catalysed by guanine deaminase: Dole_2902.
Step 4: Xanthine => Urate. Reaction R02103 or R02107. No gene is listed for this step.

## Further reactions
Adenine <=> AMP. AMP + Diphosphate <=> Adenine + 5-Phospho-alpha-D-ribose 1-diphosphate (R00190, EC 2.4.2.7). Catalysed by adenine phosphoribosyltransferase: Dole_2619.
Hypoxanthine => IMP. IMP + Diphosphate <=> Hypoxanthine + 5-Phospho-alpha-D-ribose 1-diphosphate (R01132, EC 2.4.2.8). Catalysed by hypoxanthine phosphoribosyltransferase: Dole_1423.
dGTP => Deoxyguanosine. dGTP + H2O <=> Deoxyguanosine + Triphosphate (R01856, EC 3.1.5.1). Catalysed by dGTPase: Dole_0439, Dole_1124.
dGMP => Deoxyguanosine. dGMP + H2O <=> Deoxyguanosine + Orthophosphate (R01968, EC 3.1.3.5). Catalysed by 5'/3'-nucleotidase: Dole_1163.
Guanine => GMP. GMP + Diphosphate <=> Guanine + 5-Phospho-alpha-D-ribose 1-diphosphate (R01229, EC 2.4.2.8). Catalysed by hypoxanthine phosphoribosyltransferase: Dole_1423.
dGMP <=> dGDP. ATP + dGMP <=> ADP + dGDP (R02090, EC 2.7.4.8). Catalysed by guanylate kinase: Dole_1910.
Uracil => UMP. UMP + Diphosphate <=> Uracil + 5-Phospho-alpha-D-ribose 1-diphosphate (R00966, EC 2.4.2.9). Catalysed by pyrimidine operon attenuation protein / uracil phosphoribosyltransferase: Dole_3195.
UMP => Uridine. UMP + H2O <=> Uridine + Orthophosphate (R00963, EC 3.1.3.5). Catalysed by 5'/3'-nucleotidase: Dole_1163.
CMP => Cytidine. CMP + H2O <=> Cytidine + Orthophosphate (R00511, EC 3.1.3.5). Catalysed by 5'/3'-nucleotidase: Dole_1163.
CMP <=> CDP. ATP + CMP <=> ADP + CDP (R00512, EC 2.7.4.25). Catalysed by CMP/dCMP kinase: Dole_1982.
dCMP => dUMP. dCMP + H2O <=> dUMP + Ammonia (R01663, EC 3.5.4.12). Catalysed by dCMP deaminase: Dole_2081.
dUMP => dUDP. ATP + dUMP <=> ADP + dUDP (R02098, EC 2.7.4.9). Catalysed by dTMP kinase: Dole_1165.
dUMP => Deoxyuridine. dUMP + H2O <=> Deoxyuridine + Orthophosphate (R02102, EC 3.1.3.5). Catalysed by 5'/3'-nucleotidase: Dole_1163.
dCMP => Deoxycytidine. dCMP + H2O <=> Deoxycytidine + Orthophosphate (R01664, EC 3.1.3.5). Catalysed by 5'/3'-nucleotidase: Dole_1163.
dCMP <=> dCDP. ATP + dCMP <=> ADP + dCDP (R01665, EC 2.7.4.25). Catalysed by CMP/dCMP kinase: Dole_1982.
dTMP => Thymidine. dTMP + H2O <=> Thymidine + Orthophosphate (R01569, EC 3.1.3.5). Catalysed by 5'/3'-nucleotidase: Dole_1163.
dTTP => dTMP. dTTP + H2O <=> dTMP + Diphosphate (R11323, EC 3.6.1.9, 3.6.1.-). Catalysed by nucleoside triphosphate diphosphatase: Dole_0781; nucleoside triphosphate pyrophosphatase: Dole_1177.
Adenosine <=> Adenine. Adenosine + Orthophosphate <=> Adenine + alpha-D-Ribose 1-phosphate (R01561, EC 2.4.2.1). Catalysed by purine-nucleoside/S-methyl-5'-thioadenosine phosphorylase / adenosine deaminase: Dole_2169.
Xanthine => Xanthosine 5'-phosphate. Xanthosine 5'-phosphate + Diphosphate <=> Xanthine + 5-Phospho-alpha-D-ribose 1-diphosphate (R02142, EC 2.4.2.8). Catalysed by hypoxanthine phosphoribosyltransferase: Dole_1423.
Xanthosine 5'-phosphate => Xanthosine. Xanthosine 5'-phosphate + H2O <=> Xanthosine + Orthophosphate (R02719, EC 3.1.3.5). Catalysed by 5'/3'-nucleotidase: Dole_1163.
ATP => AMP. ATP + H2O <=> AMP + Diphosphate (R00087, EC 3.6.1.9). Catalysed by nucleoside triphosphate diphosphatase: Dole_0781.
ATP => dATP. ATP + Formate <=> dATP + CO2 + H2O (R11634, EC 1.1.98.6). Catalysed by ribonucleoside-triphosphate reductase (formate): Dole_2570.
GTP => GMP. GTP + H2O <=> GMP + Diphosphate (R00426, EC 3.6.1.9). Catalysed by nucleoside triphosphate diphosphatase: Dole_0781.
GTP => dGTP. GTP + Formate <=> dGTP + CO2 + H2O (R11633, EC 1.1.98.6). Catalysed by ribonucleoside-triphosphate reductase (formate): Dole_2570.
UTP => UMP. UTP + H2O <=> UMP + Diphosphate (R00662, EC 3.6.1.9, 3.6.1.-). Catalysed by nucleoside triphosphate diphosphatase: Dole_0781; nucleoside triphosphate pyrophosphatase: Dole_1177.
UTP => dUTP. UTP + Formate <=> dUTP + CO2 + H2O (R11635, EC 1.1.98.6). Catalysed by ribonucleoside-triphosphate reductase (formate): Dole_2570.
CTP => CMP. CTP + H2O <=> CMP + Diphosphate (R00515, EC 3.6.1.9, 3.6.1.-). Catalysed by nucleoside triphosphate diphosphatase: Dole_0781; nucleoside triphosphate pyrophosphatase: Dole_1177.
CTP => dCTP. CTP + Formate <=> dCTP + CO2 + H2O (R11636, EC 1.1.98.6). Catalysed by ribonucleoside-triphosphate reductase (formate): Dole_2570.
XTP => Xanthosine 5'-phosphate. XTP + H2O <=> Xanthosine 5'-phosphate + Diphosphate (R02720, EC 3.6.1.66). Catalysed by XTP/dITP diphosphohydrolase: Dole_0374.
dIDP <=> dITP. ATP + dIDP <=> ADP + dITP (R03530, EC 2.7.4.6). Catalysed by nucleoside-diphosphate kinase: Dole_2625.
dITP => 2'-Deoxyinosine 5'-phosphate. dITP + H2O <=> 2'-Deoxyinosine 5'-phosphate + Diphosphate (R03531, EC 3.6.1.66). Catalysed by XTP/dITP diphosphohydrolase: Dole_0374.
2'-Deoxyinosine 5'-phosphate => Deoxyinosine. 2'-Deoxyinosine 5'-phosphate + H2O <=> Deoxyinosine + Orthophosphate (R12958, EC 3.1.3.5). Catalysed by 5'/3'-nucleotidase: Dole_1163.
IDP <=> ITP. ATP + IDP <=> ADP + ITP (R00722, EC 2.7.4.6). Catalysed by nucleoside-diphosphate kinase: Dole_2625.
dAMP <=> dADP. ATP + dAMP <=> ADP + dADP (R01547, EC 2.7.4.3). Catalysed by adenylate kinase: Dole_0469, Dole_1146.
dAMP => Deoxyadenosine. dAMP + H2O <=> Deoxyadenosine + Orthophosphate (R02088, EC 3.1.3.5). Catalysed by 5'/3'-nucleotidase: Dole_1163.

Name of this pathway: Nucleotide metabolism - Desulfosudis oleivorans
KEGG pathway dol01232
Class: Pathway map

## Modules complete in this genome
Adenine ribonucleotide biosynthesis, IMP => ADP,ATP (M00049)
Guanine ribonucleotide biosynthesis, IMP => GDP,GTP (M00050)
Pyrimidine ribonucleotide biosynthesis, UMP => UDP/UTP,CDP/CTP (M00052)
